ecModel (SysBioChalmers/EnzymeConstrained_humanModels): Phenylalanine, tyrosine and tryptophan biosynthesis (part 1 of 2)
Organism: Homo sapiens
248 reactions and 54 genes.

reaction | equation | compartment | EC | gene rule | PMID
(No1) | O2 [cytosol] + tryptophan [cytosol] + 7.8468e-06 prot_P48775 [extracellular] => L-formylkynurenine [cytosol] | several | - | TDO2 | -
(No1) | H2O [cytosol] + L-formylkynurenine [cytosol] + 1.0522e-05 prot_Q63HM1 [extracellular] => formate [cytosol] + H+ [cytosol] + kynurenine [cytosol] | several | - | AFMID | -
(No1) | H2O [cytosol] + kynurenine [cytosol] + 7.9365e-05 prot_Q16719 [extracellular] => alanine [cytosol] + anthranilate [cytosol] + H+ [cytosol] | several | - | KYNU | -
(reversible) (arm) | AKG + kynurenine => pmet_HMR_4222_REV | cytosol | - | AADAT or KYAT3 or KYAT1 | -
(reversible) (No1) | 6.3131e-07 prot_Q8N5Z0 [extracellular] + pmet_HMR_4222_REV [cytosol] => 4-hydroxy-2-quinolinecarboxylic acid [cytosol] + glutamate [cytosol] + H2O [cytosol] | several | - | AADAT | -
(arm) | 4-hydroxy-2-quinolinecarboxylic acid + glutamate + H2O => pmet_HMR_4222 | cytosol | - | AADAT or KYAT3 or KYAT1 | -
(No1) | 6.3131e-07 prot_Q8N5Z0 [extracellular] + pmet_HMR_4222 [cytosol] => AKG [cytosol] + kynurenine [cytosol] | several | - | AADAT | -
(arm) | 3-hydroxy-L-kynurenine + AKG => pmet_HMR_4244 | cytosol | - | AADAT or KYAT3 or KYAT1 | -
(No1) | 6.3131e-07 prot_Q8N5Z0 [extracellular] + pmet_HMR_4244 [cytosol] => 4-(2-amino-3-hydroxyphenyl)-2,4-dioxobutanoate [cytosol] + glutamate [cytosol] | several | - | AADAT | -
(reversible) (arm) | glutamate + H2O + xanthurenate => pmet_HMR_4246_REV | cytosol | - | AADAT or KYAT3 or KYAT1 | -
(reversible) (No1) | 6.3131e-07 prot_Q8N5Z0 [extracellular] + pmet_HMR_4246_REV [cytosol] => 3-hydroxy-L-kynurenine [cytosol] + AKG [cytosol] | several | - | AADAT | -
(No1) | 3-hydroxy-L-kynurenine [cytosol] + H2O [cytosol] + 7.9365e-05 prot_Q16719 [extracellular] => 3-hydroxyanthranilate [cytosol] + alanine [cytosol] | several | - | KYNU | -
(arm) | 3-hydroxy-L-kynurenine + AKG => pmet_HMR_4246 | cytosol | - | AADAT or KYAT3 or KYAT1 | -
(No1) | 6.3131e-07 prot_Q8N5Z0 [extracellular] + pmet_HMR_4246 [cytosol] => glutamate [cytosol] + H2O [cytosol] + xanthurenate [cytosol] | several | - | AADAT | -
(reversible) (arm) | glutamate + phenylpyruvate => pmet_HMR_6725_REV | cytosol | - | GOT1 or GOT2 | -
(reversible) (No1) | 8.6266e-07 prot_P17174 [extracellular] + pmet_HMR_6725_REV [cytosol] => AKG [cytosol] + phenylalanine [cytosol] | several | - | GOT1 | -
(arm) | AKG + phenylalanine => pmet_HMR_6725 | cytosol | - | GOT1 or GOT2 | -
(No1) | 8.6266e-07 prot_P17174 [extracellular] + pmet_HMR_6725 [cytosol] => glutamate [cytosol] + phenylpyruvate [cytosol] | several | - | GOT1 | -
(No2) | 6.3131e-07 prot_P00505 [extracellular] + pmet_HMR_6725 [cytosol] => glutamate [cytosol] + phenylpyruvate [cytosol] | several | - | GOT2 | -
(arm) | AKG + tyrosine => pmet_HMR_6768 | cytosol | - | GOT1 or GOT2 | -
(No1) | 8.6266e-07 prot_P17174 [extracellular] + pmet_HMR_6768 [cytosol] => 4-hydroxyphenylpyruvate [cytosol] + glutamate [cytosol] | several | - | GOT1 | -
(No2) | 6.3131e-07 prot_P00505 [extracellular] + pmet_HMR_6768 [cytosol] => 4-hydroxyphenylpyruvate [cytosol] + glutamate [cytosol] | several | - | GOT2 | -
(arm) | O2 + phenylalanine => pmet_HMR_7628 | cytosol | - | PRDX6 or PXDN or PXDNL | -
(No1) | 1.3275e-08 prot_P30041 [extracellular] + pmet_HMR_7628 [cytosol] => 2-phenylacetamide [cytosol] + CO2 [cytosol] + H2O [cytosol] | several | - | PRDX6 | -
(No2) | 2.0425e-05 prot_Q92626 [extracellular] + pmet_HMR_7628 [cytosol] => 2-phenylacetamide [cytosol] + CO2 [cytosol] + H2O [cytosol] | several | - | PXDN | -
(No3) | 2.0425e-05 prot_A1KZ92 [extracellular] + pmet_HMR_7628 [cytosol] => 2-phenylacetamide [cytosol] + CO2 [cytosol] + H2O [cytosol] | several | - | PXDNL | -
(reversible) (No2) | 2.5253e-06 prot_P00505 [extracellular] + pmet_HMR_6725_REV [cytosol] => AKG [cytosol] + phenylalanine [cytosol] | several | - | GOT2 | -
(No2) | 2.2474e-07 prot_Q6YP21 [extracellular] + pmet_HMR_4246 [cytosol] => glutamate [cytosol] + H2O [cytosol] + xanthurenate [cytosol] | several | - | KYAT3 | -
(No3) | 6.3131e-07 prot_Q16773 [extracellular] + pmet_HMR_4246 [cytosol] => glutamate [cytosol] + H2O [cytosol] + xanthurenate [cytosol] | several | - | KYAT1 | -
(reversible) (No2) | 2.2474e-07 prot_Q6YP21 [extracellular] + pmet_HMR_4246_REV [cytosol] => 3-hydroxy-L-kynurenine [cytosol] + AKG [cytosol] | several | - | KYAT3 | -
(reversible) (No3) | 6.3131e-07 prot_Q16773 [extracellular] + pmet_HMR_4246_REV [cytosol] => 3-hydroxy-L-kynurenine [cytosol] + AKG [cytosol] | several | - | KYAT1 | -
(No2) | 2.2474e-07 prot_Q6YP21 [extracellular] + pmet_HMR_4244 [cytosol] => 4-(2-amino-3-hydroxyphenyl)-2,4-dioxobutanoate [cytosol] + glutamate [cytosol] | several | - | KYAT3 | -
(No3) | 6.3131e-07 prot_Q16773 [extracellular] + pmet_HMR_4244 [cytosol] => 4-(2-amino-3-hydroxyphenyl)-2,4-dioxobutanoate [cytosol] + glutamate [cytosol] | several | - | KYAT1 | -
(No2) | 2.2474e-07 prot_Q6YP21 [extracellular] + pmet_HMR_4222 [cytosol] => AKG [cytosol] + kynurenine [cytosol] | several | - | KYAT3 | -
(No3) | 6.3131e-07 prot_Q16773 [extracellular] + pmet_HMR_4222 [cytosol] => AKG [cytosol] + kynurenine [cytosol] | several | - | KYAT1 | -
(reversible) (No2) | 6.3131e-07 prot_Q6YP21 [extracellular] + pmet_HMR_4222_REV [cytosol] => 4-hydroxy-2-quinolinecarboxylic acid [cytosol] + glutamate [cytosol] + H2O [cytosol] | several | - | KYAT3 | -
(reversible) (No3) | 6.3131e-07 prot_Q16773 [extracellular] + pmet_HMR_4222_REV [cytosol] => 4-hydroxy-2-quinolinecarboxylic acid [cytosol] + glutamate [cytosol] + H2O [cytosol] | several | - | KYAT1 | -
(No1) | H2O [cytosol] + L-formylkynurenine [cytosol] + 7.9365e-05 prot_Q16719 [extracellular] => alanine [cytosol] + formylanthranilate [cytosol] + H+ [cytosol] | several | - | KYNU | -
(No1) | formylanthranilate [cytosol] + H2O [cytosol] + 1.0522e-05 prot_Q63HM1 [extracellular] => anthranilate [cytosol] + formate [cytosol] + H+ [cytosol] | several | - | AFMID | -
(No1) | glutaryl-CoA [mitochondria] + H+ [mitochondria] + ubiquinone [mitochondria] + 2.1044e-05 prot_Q92947 [extracellular] => CO2 [mitochondria] + crotonyl-CoA [mitochondria] + ubiquinol [mitochondria] | several | - | GCDH | -
(No1) | FAD [mitochondria] + glutaryl-CoA [mitochondria] + H+ [mitochondria] + 2.1044e-05 prot_Q92947 [extracellular] => CO2 [mitochondria] + crotonyl-CoA [mitochondria] + FADH2 [mitochondria] | several | - | GCDH | -
(No1) | H2O [cytosol] + O2 [cytosol] + tryptamine [cytosol] + 7.9365e-05 prot_P21397 [extracellular] => H+ [cytosol] + H2O2 [cytosol] + indole-3-acetaldehyde [cytosol] + NH3 [cytosol] | several | - | MAOA | -
(arm) | H2O + indole-3-acetaldehyde + NAD+ => pmet_HMR_6714 | cytosol | - | ALDH3A2 or ALDH2 or ALDH1B1 or ALDH9A1 or ALDH7A1 | -
(No1) | 2.4582e-05 prot_P51648 [extracellular] + pmet_HMR_6714 [cytosol] => 2 H+ [cytosol] + indoleacetate [cytosol] + NADH [cytosol] | several | - | ALDH3A2 | -
(arm) | indoleacetate + SAM => pmet_HMR_6715 | cytosol | - | COMT or LRRC51 or TOMT | -
(No1) | pmet_HMR_6715 [cytosol] + 0.00028058 prot_P21964 [extracellular] => methyl-indole-3-acetate [cytosol] + SAH [cytosol] | several | - | COMT | -
(No2) | pmet_HMR_6715 [cytosol] + 0.00028058 prot_Q8WZ04 [extracellular] => methyl-indole-3-acetate [cytosol] + SAH [cytosol] | several | - | LRRC51 | -
(No2) | 2.4582e-05 prot_P05091 [extracellular] + pmet_HMR_6714 [cytosol] => 2 H+ [cytosol] + indoleacetate [cytosol] + NADH [cytosol] | several | - | ALDH2 | -
(No3) | 2.4582e-05 prot_P30837 [extracellular] + pmet_HMR_6714 [cytosol] => 2 H+ [cytosol] + indoleacetate [cytosol] + NADH [cytosol] | several | - | ALDH1B1 | -
(No4) | 2.4582e-05 prot_P49189 [extracellular] + pmet_HMR_6714 [cytosol] => 2 H+ [cytosol] + indoleacetate [cytosol] + NADH [cytosol] | several | - | ALDH9A1 | -
(No5) | 2.4582e-05 prot_P49419 [extracellular] + pmet_HMR_6714 [cytosol] => 2 H+ [cytosol] + indoleacetate [cytosol] + NADH [cytosol] | several | - | ALDH7A1 | -
(No1) | 5-hydroxy-L-tryptophan [cytosol] + O2 [cytosol] + 9.5785e-05 prot_P14902 [extracellular] => 5-hydroxy-N-formylkynurenine [cytosol] | several | - | IDO1 | -
(No1) | 5-hydroxy-N-formylkynurenine [cytosol] + H2O [cytosol] + 1.0522e-05 prot_Q63HM1 [extracellular] => 5-hydroxykynurenine [cytosol] + formate [cytosol] + H+ [cytosol] | several | - | AFMID | -
(No1) | 5-hydroxykynurenine [cytosol] + H+ [cytosol] + 0.00011201 prot_P20711 [extracellular] => 5-hydroxykynurenamine [cytosol] + CO2 [cytosol] | several | - | DDC | -
(No1) | 5-hydroxykynurenamine [cytosol] + O2 [cytosol] + 5.144e-05 prot_P21397 [extracellular] => 4,6-dihydroxyquinoline [cytosol] + H+ [cytosol] + H2O2 [cytosol] + NH3 [cytosol] | several | - | MAOA | -
(No1) | adrenaline [cytosol] + H2O [cytosol] + O2 [cytosol] + 5.144e-05 prot_P21397 [extracellular] => 3,4-dihydroxymandelaldehyde [cytosol] + H2O2 [cytosol] + methylamine [cytosol] | several | - | MAOA | -
(arm) | 3,4-dihydroxymandelaldehyde + H2O + NAD+ => pmet_HMR_6753 | cytosol | - | ALDH3B1 or ALDH1A3 | -
(No1) | 6.132e-06 prot_P43353 [extracellular] + pmet_HMR_6753 [cytosol] => 3,4-dihydroxymandelate [cytosol] + 2 H+ [cytosol] + NADH [cytosol] | several | - | ALDH3B1 | -
(arm) | 3,4-dihydroxymandelate + SAM => pmet_HMR_6755 | cytosol | - | COMT or LRRC51 or TOMT | -
(No1) | 0.00028058 prot_P21964 [extracellular] + pmet_HMR_6755 [cytosol] => H+ [cytosol] + SAH [cytosol] + vanillylmandelate [cytosol] | several | - | COMT | -
(reversible) (arm) | H+ + SAH + vanillylmandelate => pmet_HMR_6755_REV | cytosol | - | COMT or LRRC51 or TOMT | -
(reversible) (No1) | 0.00028058 prot_P21964 [extracellular] + pmet_HMR_6755_REV [cytosol] => 3,4-dihydroxymandelate [cytosol] + SAM [cytosol] | several | - | COMT | -
(reversible) (No2) | 0.00028058 prot_Q8WZ04 [extracellular] + pmet_HMR_6755_REV [cytosol] => 3,4-dihydroxymandelate [cytosol] + SAM [cytosol] | several | - | LRRC51 | -
(No2) | 0.00028058 prot_Q8WZ04 [extracellular] + pmet_HMR_6755 [cytosol] => H+ [cytosol] + SAH [cytosol] + vanillylmandelate [cytosol] | several | - | LRRC51 | -
(No2) | 6.132e-06 prot_P47895 [extracellular] + pmet_HMR_6753 [cytosol] => 3,4-dihydroxymandelate [cytosol] + 2 H+ [cytosol] + NADH [cytosol] | several | - | ALDH1A3 | -
(arm) | 3,4-dihydroxymandelaldehyde + H2O + NADP+ => pmet_HMR_6754 | cytosol | - | ALDH3B1 or ALDH1A3 | -
(No1) | 7.1592e-06 prot_P43353 [extracellular] + pmet_HMR_6754 [cytosol] => 3,4-dihydroxymandelate [cytosol] + 2 H+ [cytosol] + NADPH [cytosol] | several | - | ALDH3B1 | -
(No2) | 7.1592e-06 prot_P47895 [extracellular] + pmet_HMR_6754 [cytosol] => 3,4-dihydroxymandelate [cytosol] + 2 H+ [cytosol] + NADPH [cytosol] | several | - | ALDH1A3 | -
(No1) | 3,4-dihydroxymandelaldehyde [cytosol] + H+ [cytosol] + NADH [cytosol] + 5.4466e-07 prot_P11766 [extracellular] => 3,4-dihydroxyphenylethyleneglycol [cytosol] + NAD+ [cytosol] | several | - | ADH5 | -
(reversible) (No1) | 3,4-dihydroxyphenylethyleneglycol [cytosol] + NAD+ [cytosol] + 1.5288e-07 prot_P11766 [extracellular] => 3,4-dihydroxymandelaldehyde [cytosol] + H+ [cytosol] + NADH [cytosol] | several | - | ADH5 | -
(arm) | adrenaline + SAM => pmet_HMR_6746 | cytosol | - | COMT or LRRC51 or TOMT | -
(No1) | 0.00028058 prot_P21964 [extracellular] + pmet_HMR_6746 [cytosol] => H+ [cytosol] + L-metanephrine [cytosol] + SAH [cytosol] | several | - | COMT | -
(No1) | H2O [cytosol] + L-metanephrine [cytosol] + O2 [cytosol] + 5.144e-05 prot_P21397 [extracellular] => 3-methoxy-4-hydroxyphenylglycolaldehyde [cytosol] + H2O2 [cytosol] + methylamine [cytosol] | several | - | MAOA | -
(arm) | 3-methoxy-4-hydroxyphenylglycolaldehyde + H2O + NAD+ => pmet_HMR_6748 | cytosol | - | ALDH3B1 or ALDH1A3 | -
(No1) | 6.132e-06 prot_P43353 [extracellular] + pmet_HMR_6748 [cytosol] => 2 H+ [cytosol] + NADH [cytosol] + vanillylmandelate [cytosol] | several | - | ALDH3B1 | -
(No2) | 6.132e-06 prot_P47895 [extracellular] + pmet_HMR_6748 [cytosol] => 2 H+ [cytosol] + NADH [cytosol] + vanillylmandelate [cytosol] | several | - | ALDH1A3 | -
(arm) | 3-methoxy-4-hydroxyphenylglycolaldehyde + H2O + NADP+ => pmet_HMR_6749 | cytosol | - | ALDH3B1 or ALDH1A3 | -
(No1) | 7.1592e-06 prot_P43353 [extracellular] + pmet_HMR_6749 [cytosol] => 2 H+ [cytosol] + NADPH [cytosol] + vanillylmandelate [cytosol] | several | - | ALDH3B1 | -
(No2) | 7.1592e-06 prot_P47895 [extracellular] + pmet_HMR_6749 [cytosol] => 2 H+ [cytosol] + NADPH [cytosol] + vanillylmandelate [cytosol] | several | - | ALDH1A3 | -
(No2) | 0.00028058 prot_Q8WZ04 [extracellular] + pmet_HMR_6746 [cytosol] => H+ [cytosol] + L-metanephrine [cytosol] + SAH [cytosol] | several | - | LRRC51 | -
(arm) | noradrenaline + SAM => pmet_HMR_6750 | cytosol | - | COMT or LRRC51 or TOMT | -
(No1) | 0.00028058 prot_P21964 [extracellular] + pmet_HMR_6750 [cytosol] => H+ [cytosol] + normetanephrine [cytosol] + SAH [cytosol] | several | - | COMT | -
(No1) | H2O [cytosol] + normetanephrine [cytosol] + O2 [cytosol] + 5.144e-05 prot_P21397 [extracellular] => 3-methoxy-4-hydroxyphenylglycolaldehyde [cytosol] + H+ [cytosol] + H2O2 [cytosol] + NH3 [cytosol] | several | - | MAOA | -
(No2) | 0.00028058 prot_Q8WZ04 [extracellular] + pmet_HMR_6750 [cytosol] => H+ [cytosol] + normetanephrine [cytosol] + SAH [cytosol] | several | - | LRRC51 | -
(No1) | H2O [cytosol] + noradrenaline [cytosol] + O2 [cytosol] + 5.144e-05 prot_P21397 [extracellular] => 3,4-dihydroxymandelaldehyde [cytosol] + H+ [cytosol] + H2O2 [cytosol] + NH3 [cytosol] | several | - | MAOA | -
(No1) | H2O [cytosol] + O2 [cytosol] + tyrosine [cytosol] + 1.0684e-05 prot_Q96RQ9 [extracellular] => 4-hydroxyphenylpyruvate [cytosol] + H+ [cytosol] + H2O2 [cytosol] + NH3 [cytosol] | several | - | IL4I1 | -
(No1) | homogentisate [cytosol] + O2 [cytosol] + 4.32e-06 prot_Q93099 [extracellular] => 4-maleylacetoacetate [cytosol] + H+ [cytosol] | several | - | HGD | -
(No1) | 4-maleylacetoacetate [cytosol] + 5.9866e-07 prot_O43708 [extracellular] => fumarylacetoacetate [cytosol] | several | - | GSTZ1 | -
(No1) | fumarylacetoacetate [cytosol] + H2O [cytosol] + 1.2889e-07 prot_P16930 [extracellular] => acetoacetate [cytosol] + fumarate [cytosol] + H+ [cytosol] | several | - | FAH | -
(arm) | SAM + tyramine => pmet_HMR_6788 | cytosol | - | COMT or LRRC51 or TOMT | -
(No1) | 0.00028058 prot_P21964 [extracellular] + pmet_HMR_6788 [cytosol] => H+ [cytosol] + N-methyltyramine [cytosol] + SAH [cytosol] | several | - | COMT | -
(No2) | 0.00028058 prot_Q8WZ04 [extracellular] + pmet_HMR_6788 [cytosol] => H+ [cytosol] + N-methyltyramine [cytosol] + SAH [cytosol] | several | - | LRRC51 | -
(No1) | H2O [cytosol] + O2 [cytosol] + tyramine [cytosol] + 5.2411e-05 prot_P21397 [extracellular] => 4-hydroxyphenylacetaldehyde [cytosol] + H+ [cytosol] + H2O2 [cytosol] + NH3 [cytosol] | several | - | MAOA | -
(arm) | 4-hydroxyphenylacetaldehyde + H2O + NAD+ => pmet_HMR_6790 | cytosol | - | ALDH3B1 or ALDH1A3 | -
(No1) | 6.132e-06 prot_P43353 [extracellular] + pmet_HMR_6790 [cytosol] => 4-hydroxyphenylacetate [cytosol] + 2 H+ [cytosol] + NADH [cytosol] | several | - | ALDH3B1 | -
(No2) | 6.132e-06 prot_P47895 [extracellular] + pmet_HMR_6790 [cytosol] => 4-hydroxyphenylacetate [cytosol] + 2 H+ [cytosol] + NADH [cytosol] | several | - | ALDH1A3 | -
(arm) | 4-hydroxyphenylacetaldehyde + H2O + NADP+ => pmet_HMR_6791 | cytosol | - | ALDH3B1 or ALDH1A3 | -
(No1) | 7.1592e-06 prot_P43353 [extracellular] + pmet_HMR_6791 [cytosol] => 4-hydroxyphenylacetate [cytosol] + 2 H+ [cytosol] + NADPH [cytosol] | several | - | ALDH3B1 | -
(No2) | 7.1592e-06 prot_P47895 [extracellular] + pmet_HMR_6791 [cytosol] => 4-hydroxyphenylacetate [cytosol] + 2 H+ [cytosol] + NADPH [cytosol] | several | - | ALDH1A3 | -
(No1) | 3,5,3-triiodothyronine-4-sulfate [cytosol] + H2O [cytosol] + 4.2867e-05 prot_P08842 [extracellular] => H+ [cytosol] + reverse triiodthyronine [cytosol] + sulfate [cytosol] | several | - | STS | -
(reversible) (arm) | reverse triiodthyronine + UDP-glucuronate => pmet_HMR_6836_REV | cytosol | - | UGT1A6 or UGT1A1 or UGT1A4 | -
(reversible) (No1) | 1.9399e-07 prot_P19224 [extracellular] + pmet_HMR_6836_REV [cytosol] => 3,3,5-triiodo-L-thyronine-beta-D-glucuronoside [cytosol] + H+ [cytosol] + UDP [cytosol] | several | - | UGT1A6 | -
(arm) | 3,3,5-triiodo-L-thyronine-beta-D-glucuronoside + H+ + UDP => pmet_HMR_6836 | cytosol | - | UGT1A6 or UGT1A1 or UGT1A4 | -
(No1) | 1.9399e-07 prot_P19224 [extracellular] + pmet_HMR_6836 [cytosol] => reverse triiodthyronine [cytosol] + UDP-glucuronate [cytosol] | several | - | UGT1A6 | -
(reversible) (arm) | thyroxine + UDP-glucuronate => pmet_HMR_6800_REV | cytosol | - | UGT1A6 or UGT1A1 or UGT1A4 | -
(reversible) (No1) | 1.9399e-07 prot_P19224 [extracellular] + pmet_HMR_6800_REV [cytosol] => 3,5,3,5-tetraiodo-L-thyronine-beta-D-glucuronoside [cytosol] + H+ [cytosol] + UDP [cytosol] | several | - | UGT1A6 | -
(arm) | 3,5,3,5-tetraiodo-L-thyronine-beta-D-glucuronoside + H+ + UDP => pmet_HMR_6800 | cytosol | - | UGT1A6 or UGT1A1 or UGT1A4 | -
(No1) | pmet_HMR_6800 [cytosol] + 1.9399e-07 prot_P19224 [extracellular] => thyroxine [cytosol] + UDP-glucuronate [cytosol] | several | - | UGT1A6 | -
(No2) | pmet_HMR_6800 [cytosol] + 1.9399e-07 prot_P22309 [extracellular] => thyroxine [cytosol] + UDP-glucuronate [cytosol] | several | - | UGT1A1 | -
(No3) | pmet_HMR_6800 [cytosol] + 1.9399e-07 prot_P22310 [extracellular] => thyroxine [cytosol] + UDP-glucuronate [cytosol] | several | - | UGT1A4 | -
(reversible) (No2) | 1.9399e-07 prot_P22309 [extracellular] + pmet_HMR_6800_REV [cytosol] => 3,5,3,5-tetraiodo-L-thyronine-beta-D-glucuronoside [cytosol] + H+ [cytosol] + UDP [cytosol] | several | - | UGT1A1 | -
(reversible) (No3) | 1.9399e-07 prot_P22310 [extracellular] + pmet_HMR_6800_REV [cytosol] => 3,5,3,5-tetraiodo-L-thyronine-beta-D-glucuronoside [cytosol] + H+ [cytosol] + UDP [cytosol] | several | - | UGT1A4 | -
(No2) | 1.9399e-07 prot_P22309 [extracellular] + pmet_HMR_6836 [cytosol] => reverse triiodthyronine [cytosol] + UDP-glucuronate [cytosol] | several | - | UGT1A1 | -
(No3) | 1.9399e-07 prot_P22310 [extracellular] + pmet_HMR_6836 [cytosol] => reverse triiodthyronine [cytosol] + UDP-glucuronate [cytosol] | several | - | UGT1A4 | -
(reversible) (No2) | 1.9399e-07 prot_P22309 [extracellular] + pmet_HMR_6836_REV [cytosol] => 3,3,5-triiodo-L-thyronine-beta-D-glucuronoside [cytosol] + H+ [cytosol] + UDP [cytosol] | several | - | UGT1A1 | -
(reversible) (No3) | 1.9399e-07 prot_P22310 [extracellular] + pmet_HMR_6836_REV [cytosol] => 3,3,5-triiodo-L-thyronine-beta-D-glucuronoside [cytosol] + H+ [cytosol] + UDP [cytosol] | several | - | UGT1A4 | -
HMR_6734 | H2O + salsolinol => acetaldehyde + dopamine | cytosol | - | - | -
(reversible) | acetaldehyde + dopamine => H2O + salsolinol | cytosol | - | - | -
(arm) | salsolinol + SAM => pmet_HMR_6736 | cytosol | - | COMT or LRRC51 or TOMT | -
(No1) | 0.00028058 prot_P21964 [extracellular] + pmet_HMR_6736 [cytosol] => H+ [cytosol] + N-methylsalsolinol [cytosol] + SAH [cytosol] | several | - | COMT | -
(No2) | 0.00028058 prot_Q8WZ04 [extracellular] + pmet_HMR_6736 [cytosol] => H+ [cytosol] + N-methylsalsolinol [cytosol] + SAH [cytosol] | several | - | LRRC51 | -
(No1) | dopamine [cytosol] + H2O [cytosol] + O2 [cytosol] + 0.0011156 prot_P21397 [extracellular] => 3,4-dihydroxyphenylacetaldehyde [cytosol] + H+ [cytosol] + H2O2 [cytosol] + NH3 [cytosol] | several | - | MAOA | -
(arm) | 3,4-dihydroxyphenylacetaldehyde + H2O + NAD+ => pmet_HMR_6760 | cytosol | - | ALDH3B1 or ALDH1A3 | -
(No1) | 6.132e-06 prot_P43353 [extracellular] + pmet_HMR_6760 [cytosol] => 3,4-dihydroxyphenylacetate [cytosol] + 2 H+ [cytosol] + NADH [cytosol] | several | - | ALDH3B1 | -
(arm) | 3,4-dihydroxyphenylacetate + SAM => pmet_HMR_6762 | cytosol | - | COMT or LRRC51 or TOMT | -
(No1) | 0.00028058 prot_P21964 [extracellular] + pmet_HMR_6762 [cytosol] => H+ [cytosol] + homovanillate [cytosol] + SAH [cytosol] | several | - | COMT | -
(No2) | 0.00028058 prot_Q8WZ04 [extracellular] + pmet_HMR_6762 [cytosol] => H+ [cytosol] + homovanillate [cytosol] + SAH [cytosol] | several | - | LRRC51 | -